Mannose Metabolism (SMP0405899)

Organism: Alistipes onderdonkii WAL 8169 = DSM 19147
Category: Metabolite Pathway / Metabolic
Propagated by homology from SMP0000842

Summary
Escherichia coli can utilize D-mannose for its sole carbon and energy source. Alpha-D-mannose is introduced into the cytoplasm through a mannose PTS permease. A phosphotransferase system (PTS) takes up mannose producing D-mannose-6-phosphate which is then converted to D-fructose-6-phosphate via an isomerase. D-fructose-6-phosphate is an intermediate of glycolysis and can enter the pathways of metabolism. The first two enzymes in the pathway catalyze isomerizations that interconvert phosphorylated aldohexoses (β-D-glucose-6-phosphate, D-mannose-6-phosphate) and phosphorylated ketohexoses (D-fructose-6-phosphate). The reaction catalyzed by mannose-6-phosphate isomerase that produces D-mannose-6-phosphate is the first committed step in the biosynthesis of the activated mannose donor GDP-α-D-mannose. D-mannose-6-phosphate is then converted to GDP-D-mannose by the interaction of phosphomannomutase and mannose-1-phosphate guanylyltransferase. GDP-D-mannose produces GDP-L-fucose beginning with the dehydration to GDP-4-dehydro-6-deoxy-D-mannose. GDP-fucose is synthesized by a two step epimerase and reductase of GDP-4-dehydro-6-deoxy-D-mannose. L-fucose then enters the colanic acid building blocks biosynthesis pathway.